One subsystem of AGORA2 Streptococcus pneumoniae GA17457, a genome-scale metabolic model of Streptococcus pneumoniae GA17457, version 2.01: 3 reactions and 2 genes.

1. 6, 7-Dihydropteridine Reductase, EC 1.5.1.34
   6,7-dihydrobiopterin + proton + Nicotinamide adenine dinucleotide - reduced => Nicotinamide adenine dinucleotide + 5,6,7,8-tetrahydrobiopterin  (cytosol)
   Genes: SPAR46_RS06550

2. GTP Cyclohydrolase I, EC 3.5.4.16
   GTP + Water => 7,8-dihydroneopterin 3-triphosphate(4-) + Formate + proton  (cytosol)
   Genes: 760787.3.294_1.peg

3. NADPH:6, 7-Dihydropteridine Oxidoreductase Ec:1.5.1.34
   6,7-dihydrobiopterin + proton + Nicotinamide adenine dinucleotide phosphate - reduced => Nicotinamide adenine dinucleotide phosphate + 5,6,7,8-tetrahydrobiopterin  (cytosol)
   Genes: SPAR46_RS06550

Genes: SPAR46_RS06550, 760787.3.294_1.peg

Subsystem: Tetrahydrobiopterin metabolism